One subsystem of BPE_RA3 (Devlin-Moyer/macaw), a genome-scale metabolic model of an organism or community that the file does not name: 16 reactions and 50 genes.

reaction | equation | compartment | EC | gene rule | PMID
4-hydroxy-4-methyl-2-oxoglutarate pyruvate-lyase (pyruvate-forming) | Parapyruvate <-> 2 Pyruvate | system | 4.1.3.17 | BP1186 | -
4-carboxy-4-hydroxy-2-oxoadipate oxaloacetate-lyase (pyruvate-forming) | 4-Carboxy-4-hydroxy-2-oxoadipate <-> Pyruvate + Oxaloacetate | system | 4.1.3.17 | BP1186 | -
2,3-dihydroxybenzoate carboxy-lyase | 2,3-Dihydroxybenzoate <-> CO2 + Catechol | system | 4.1.1.46 | BP0578 | -
(S)-3-Hydroxybutanoyl-CoA:NADP+ oxidoreductase | NADP+ + (S)-3-Hydroxybutanoyl-CoA <-> NADPH + H+ + Acetoacetyl-CoA | system | 1.1.1.157 | BP0217 | -
4-Carboxymuconolactone carboxy-lyase | 2-Carboxy-2,5-dihydro-5-oxofuran-2-acetate <-> CO2 + 2-Oxo-2,3-dihydrofuran-5-acetate | system | 4.1.1.44 | BP0225 | -
4-carboxymethylbut-3-en-4-olide enol-lactonohydrolase | H2O + 2-Oxo-2,3-dihydrofuran-5-acetate <-> 3-Oxoadipate | system | 3.1.1.24 | BP0225 | -
Succinyl-CoA:3-oxoadipate CoA-transferase | Succinyl-CoA + 3-Oxoadipate <-> Succinate + 3-Oxoadipyl-CoA | system | 2.8.3.6 | BP2400 or BP0221 or BP0222 or BP1788 or BP1789 | -
3-hydroxypimeloyl-CoA:NAD+ oxidoreductase | NAD+ + 3-Hydroxypimeloyl-CoA <-> NADH + H+ + 3-Oxopimeloyl-CoA | system | 1.1.1.35, 1.1.1.259 | BP0669 | -
dicarboxylate 3oxoacyl-coa thiolase (c7:0) | CoA + 3-Oxopimeloyl-CoA <-> Acetyl-CoA + Glutaryl-CoA | system | 2.3.1.16 | BP2059 or BP0668 or BP2099 or BP2557 | -
pimeloyl-CoA:NAD+ oxidoreductase | NAD+ + 6-Carboxyhexanoyl-CoA <-> NADH + H+ + 6-Carboxyhex-2-enoyl-CoA | system | 1.3.1.62 | BP0652 or BP0653 or BP0420 | -
rxn03864 | NAD+ + 2-Hydroxycyclohexane-1-carboxyl-CoA <-> NADH + H+ + 2-Ketocyclohexane-1-carboxyl-CoA | system | 1.1.1.- | BP2441 or BP2554 or BP2854 or BP0772 or BP1128 or BP2841 or BP2094 or BP1785 or BP1672 or BP0859 or BP0229 or BP1923 or BP1668 or BP1163 or BP0464 or BP1222 or BP2454 or BP3244 or BP0466 or BP1645 or BP0219 or BP1132 | -
rxn03896 | ATP + CoA + Cyclohexane-1-carboxylate <-> Diphosphate + AMP + Cyclohexane-1-carboxyl-CoA | system | 6.2.1.- | BP2811 or BP0532 or BP0624 or BP2870 or BP0329 or BP0778 or BP0930 or BP3246 | -
rxn06944 | Acceptor + Cyclohexane-1-carboxyl-CoA <-> Reduced acceptor + Cyclohex-1-ene-1-carboxyl-CoA | system | 1.3.-.- | BP0625 | -
benzoate 1,2-dioxygenase | NADH + Oxygen + H+ + Benzoate <-> NAD+ + (1R,6S)-1,6-Dihydroxycyclohexa-2,4-diene-1-carboxylate | system | 1.14.12.10 | BP2091 | -
rxn03898 | NADPH + Oxygen + H+ + Benzoate <-> NADP+ + (1R,6S)-1,6-Dihydroxycyclohexa-2,4-diene-1-carboxylate | system | 1.14.12.10 | BP2091 | -
4-oxalomesaconate keto---enol-isomerase | (1E)-4-Oxobut-1-ene-1,2,4-tricarboxylate <-> (1E,3E)-4-Hydroxybuta-1,3-diene-1,2,4-tricarboxylate | system | 5.3.2.8 | BP0922 | -

Genes: BP1186, BP0578, BP0217, BP2400, BP0221, BP0222, BP1788, BP1789, BP0225, BP0669, BP0652, BP0653, BP0420, BP2441, BP2554, BP2854, BP0772, BP1128, BP2841, BP2094, BP1785, BP1672, BP0859, BP0229, BP1923, BP1668, BP1163, BP0464, BP1222, BP2454, BP3244, BP0466, BP1645, BP0219, BP1132, BP2059, BP0668, BP2099, BP2557, BP0625, BP2811, BP0532, BP0624, BP2870, BP0329, BP0778, BP0930, BP3246, BP2091, BP0922

Subsystem: Benzoate degradation